Menaquinol Biosythesis (SMP0473624)

Organism: Escherichia coli O157:H7 str. EC4115
Category: Metabolite Pathway / Metabolic
Propagated by homology from SMP0001911

Summary
Menaquinol biosynthesis starts with chorismate being metabolized into isochorismate through a isochorismate synthase. Isochorismate then interacts with 2-oxoglutare and a hydrogen ion through a 2-succinyl-5-enolpyruvyl-6-hydroxy-3-cyclohexene-1-carboxylate synthase resulting in the release of a carbon dioxide and a 2-succinyl-5-enolpyruvyl-6-hydroxy-3-cyclohexene-1-carboxylate. The latter compound then interacts with (1R,6R)-2-succinyl-6-hydroxy-2,4-cyclohexadiene-1-carboxylate synthase resulting in the release of a pyruvate and a (1R,6R)-6-hydroxy-2-succinylcyclohexa-2,4-diene-1-carboxylate. This compound is the dehydrated through a o-succinylbenzoate synthase resulting in the release of a water molecule and a 2-succinylbenzoate. This compound then interacts with a coenzyme A and an ATP through a o-succinylbenzoate CoA ligase resulting in the release of a diphosphate, a AMP and a succinylbenzoyl-CoA. The latter compound interacts with a hydrogen ion through a 1,4-dihydroxy-2-naphthoyl-CoA synthase resulting in the release of a water molecule or a 1,4-dihydroxy-2-naphthoyl-CoA. This compound then interacts with water through a 1,4-dihydroxy-2-naphthoyl-CoA thioesterase resulting in the release of a coenzyme A, a hydrogen ion and a 1,4-dihydroxy-2-naphthoate. The 1,4-dihydroxy-2-naphthoate can interact with either farnesylfarnesylgeranyl-PP or octaprenyl diphosphate and a hydrogen ion through a 1,4-dihydroxy-2-naphthoate octaprenyltransferase resulting in a release of a carbon dioxide, a pyrophosphate and a demethylmenaquinol-8. This compound then interacts with SAM through a bifunctional 2-octaprenyl-6-methoxy-1,4-benzoquinone methylase and S-adenosylmethionine:2-DMK methyltransferase resulting in a hydrogen ion, a s-adenosyl-L-homocysteine and a menaquinol.

References
PMID 2536681, PMID 8655506, PMID 9795253, PMID 2666397, PMID 8764478, PMID 9205837, PMID 18284213, PMID 9278503, PMID 8335646, PMID 10194342, PMID 8626063, PMID 1629162, PMID 16738553, PMID 9573170, PMID 8346018, PMID 9045837, PMID 1379743